# Cardiolipin Biosynthesis CL(13:0/15:0/a-21:0/22:0) (SMP0304066)

Organism: Mus musculus
Category: Metabolite Pathway / Metabolic

## Description
Cardiolipin (CL) is an important component of the inner mitochondrial membrane where it constitutes about 20% of the total lipid composition. It is essential for the optimal function of numerous enzymes that are involved in mitochondrial energy metabolism (Wikipedia). Cardiolipin biosynthesis occurs mainly in the mitochondria, but there also exists an alternative synthesis route for CDP-diacylglycerol that takes place in the endoplasmic reticulum. This second route may supplement this pathway. All membrane-localized enzymes are coloured dark green in the image. First, dihydroxyacetone phosphate (or glycerone phosphate) from glycolysis is used by the cytosolic enzyme glycerol-3-phosphate dehydrogenase [NAD(+)] to synthesize sn-glycerol 3-phosphate. Second, the mitochondrial outer membrane enzyme glycerol-3-phosphate acyltransferase esterifies an acyl-group to the sn-1 position of sn-glycerol 3-phosphate to form 1-acyl-sn-glycerol 3-phosphate (lysophosphatidic acid or LPA). Third, the enzyme 1-acyl-sn-glycerol-3-phosphate acyltransferase converts LPA into phosphatidic acid (PA or 1,2-diacyl-sn-glycerol 3-phosphate) by esterifying an acyl-group to the sn-2 position of the glycerol backbone. PA is then transferred to the inner mitochondrial membrane to continue cardiolipin synthesis. Fourth, magnesium-dependent phosphatidate cytidylyltransferase catalyzes the conversion of PA into CDP-diacylglycerol. Fifth, CDP-diacylglycerol--glycerol-3-phosphate 3-phosphatidyltransferase synthesizes phosphatidylglycerophosphate (PGP). Sixth, phosphatidylglycerophosphatase and protein-tyrosine phosphatase dephosphorylates PGP to form phosphatidylglycerol (PG). Last, cardiolipin synthase catalyzes the synthesis of cardiolipin by transferring a phosphatidyl group from a second CDP-diacylglycerol to PG. It requires a divalent metal cation cofactor.

## References
PMID 3027100, PMID 3755721, PMID 3015943, PMID 1721057, PMID 16682971, PMID 16141072